Pathway: Fatty acid metabolism - Rhodococcus sp. WB1
KEGG pathway rhow01212
Organism: Rhodococcus sp. WB1 (Prokaryotes > Bacteria > Actinomycetota > Rhodococcus)
Projected from a reference pathway through KEGG orthologs, so not all of it need apply to this organism.
Class: Pathway map

Fatty acid biosynthesis, elongation (module M00083, complete in this genome)
Step 1: Acetyl-[acyl-carrier protein] + Malonyl-[acyl-carrier protein] => Acetoacetyl-[acp]. Acetyl-[acyl-carrier protein] + Malonyl-[acyl-carrier protein] <=> Acetoacetyl-[acp] + CO2 + Acyl-carrier protein (R04355, EC 2.3.1.-). Catalysed by fatty acid synthase, bacteria type: A4U64_14210.
Step 2: Acetoacetyl-[acp] => (3R)-3-Hydroxybutanoyl-[acyl-carrier protein]. (3R)-3-Hydroxybutanoyl-[acyl-carrier protein] + NADP+ <=> Acetoacetyl-[acp] + NADPH + H+ (R04533, EC 1.1.1.100, 2.3.1.-). Catalysed by 3-oxoacyl-[acyl-carrier protein] reductase: A4U64_00500, A4U64_00570, A4U64_01455, A4U64_02135, A4U64_03175, A4U64_19055, A4U64_22490, A4U64_22525, A4U64_22595, A4U64_25980, A4U64_27125, A4U64_27140; fatty acid synthase, bacteria type: A4U64_14210.
Step 3: (3R)-3-Hydroxybutanoyl-[acyl-carrier protein] => But-2-enoyl-[acyl-carrier protein]. (3R)-3-Hydroxybutanoyl-[acyl-carrier protein] <=> But-2-enoyl-[acyl-carrier protein] + H2O (R04428, EC 2.3.1.-). Catalysed by fatty acid synthase, bacteria type: A4U64_14210.
Step 4: But-2-enoyl-[acyl-carrier protein] => Butyryl-[acp]. Butyryl-[acp] + NAD+ <=> But-2-enoyl-[acyl-carrier protein] + NADH + H+ (R04429, EC 2.3.1.-). Catalysed by fatty acid synthase, bacteria type: A4U64_14210.
Step 5: Butyryl-[acp] + Malonyl-[acyl-carrier protein] => 3-Oxohexanoyl-[acp]. Butyryl-[acp] + Malonyl-[acyl-carrier protein] <=> 3-Oxohexanoyl-[acp] + CO2 + Acyl-carrier protein (R04952, EC 2.3.1.-). Catalysed by fatty acid synthase, bacteria type: A4U64_14210.
Step 6: 3-Oxohexanoyl-[acp] => (3R)-3-Hydroxyhexanoyl-[acyl-carrier protein]. (3R)-3-Hydroxyhexanoyl-[acyl-carrier protein] + NADP+ <=> 3-Oxohexanoyl-[acp] + NADPH + H+ (R04953, EC 1.1.1.100, 2.3.1.-). Catalysed by 3-oxoacyl-[acyl-carrier protein] reductase: A4U64_00500, A4U64_00570, A4U64_01455, A4U64_02135, A4U64_03175, A4U64_19055, A4U64_22490, A4U64_22525, A4U64_22595, A4U64_25980, A4U64_27125, A4U64_27140; fatty acid synthase, bacteria type: A4U64_14210.
Step 7: (3R)-3-Hydroxyhexanoyl-[acyl-carrier protein] => trans-Hex-2-enoyl-[acp]. (3R)-3-Hydroxyhexanoyl-[acyl-carrier protein] <=> trans-Hex-2-enoyl-[acp] + H2O (R04954, EC 2.3.1.-). Catalysed by fatty acid synthase, bacteria type: A4U64_14210.
Step 8: trans-Hex-2-enoyl-[acp] => Hexanoyl-[acp]. Hexanoyl-[acp] + NAD+ <=> trans-Hex-2-enoyl-[acp] + NADH + H+ (R04955, EC 2.3.1.-). Catalysed by fatty acid synthase, bacteria type: A4U64_14210.
Step 9: Hexanoyl-[acp] + Malonyl-[acyl-carrier protein] => 3-Oxooctanoyl-[acp]. Hexanoyl-[acp] + Malonyl-[acyl-carrier protein] <=> 3-Oxooctanoyl-[acp] + CO2 + Acyl-carrier protein (R04957, EC 2.3.1.-). Catalysed by fatty acid synthase, bacteria type: A4U64_14210.
Step 10: 3-Oxooctanoyl-[acp] => (3R)-3-Hydroxyoctanoyl-[acyl-carrier protein]. (3R)-3-Hydroxyoctanoyl-[acyl-carrier protein] + NADP+ <=> 3-Oxooctanoyl-[acp] + NADPH + H+ (R04536, EC 1.1.1.100, 2.3.1.-). Catalysed by 3-oxoacyl-[acyl-carrier protein] reductase: A4U64_00500, A4U64_00570, A4U64_01455, A4U64_02135, A4U64_03175, A4U64_19055, A4U64_22490, A4U64_22525, A4U64_22595, A4U64_25980, A4U64_27125, A4U64_27140; fatty acid synthase, bacteria type: A4U64_14210.
Step 11: (3R)-3-Hydroxyoctanoyl-[acyl-carrier protein] => trans-Oct-2-enoyl-[acp]. (3R)-3-Hydroxyoctanoyl-[acyl-carrier protein] <=> trans-Oct-2-enoyl-[acp] + H2O (R04537, EC 2.3.1.-). Catalysed by fatty acid synthase, bacteria type: A4U64_14210.
Step 12: trans-Oct-2-enoyl-[acp] => Octanoyl-[acp]. Octanoyl-[acp] + NAD+ <=> trans-Oct-2-enoyl-[acp] + NADH + H+ (R04958, EC 2.3.1.-). Catalysed by fatty acid synthase, bacteria type: A4U64_14210.
Step 13: Octanoyl-[acp] + Malonyl-[acyl-carrier protein] => 3-Oxodecanoyl-[acp]. Octanoyl-[acp] + Malonyl-[acyl-carrier protein] <=> 3-Oxodecanoyl-[acp] + CO2 + Acyl-carrier protein (R04960, EC 2.3.1.-). Catalysed by fatty acid synthase, bacteria type: A4U64_14210.
Step 14: 3-Oxodecanoyl-[acp] => (3R)-3-Hydroxydecanoyl-[acyl-carrier protein]. (3R)-3-Hydroxydecanoyl-[acyl-carrier protein] + NADP+ <=> 3-Oxodecanoyl-[acp] + NADPH (R04534, EC 1.1.1.100, 2.3.1.-). Catalysed by 3-oxoacyl-[acyl-carrier protein] reductase: A4U64_00500, A4U64_00570, A4U64_01455, A4U64_02135, A4U64_03175, A4U64_19055, A4U64_22490, A4U64_22525, A4U64_22595, A4U64_25980, A4U64_27125, A4U64_27140; fatty acid synthase, bacteria type: A4U64_14210.
Step 15: (3R)-3-Hydroxydecanoyl-[acyl-carrier protein] => trans-Dec-2-enoyl-[acp]. (3R)-3-Hydroxydecanoyl-[acyl-carrier protein] <=> trans-Dec-2-enoyl-[acp] + H2O (R04535, EC 2.3.1.-). Catalysed by fatty acid synthase, bacteria type: A4U64_14210.
Step 16: trans-Dec-2-enoyl-[acp] => Decanoyl-[acp]. Decanoyl-[acp] + NAD+ <=> trans-Dec-2-enoyl-[acp] + NADH + H+ (R04961, EC 2.3.1.-). Catalysed by fatty acid synthase, bacteria type: A4U64_14210.
Step 17: Decanoyl-[acp] + Malonyl-[acyl-carrier protein] => 3-Oxododecanoyl-[acp]. Decanoyl-[acp] + Malonyl-[acyl-carrier protein] <=> 3-Oxododecanoyl-[acp] + CO2 + Acyl-carrier protein (R04963, EC 2.3.1.-). Catalysed by fatty acid synthase, bacteria type: A4U64_14210.
Step 18: 3-Oxododecanoyl-[acp] => (3R)-3-Hydroxydodecanoyl-[acyl-carrier protein]. (3R)-3-Hydroxydodecanoyl-[acyl-carrier protein] + NADP+ <=> 3-Oxododecanoyl-[acp] + NADPH + H+ (R04964, EC 1.1.1.100, 2.3.1.-). Catalysed by 3-oxoacyl-[acyl-carrier protein] reductase: A4U64_00500, A4U64_00570, A4U64_01455, A4U64_02135, A4U64_03175, A4U64_19055, A4U64_22490, A4U64_22525, A4U64_22595, A4U64_25980, A4U64_27125, A4U64_27140; fatty acid synthase, bacteria type: A4U64_14210.
Step 19: (3R)-3-Hydroxydodecanoyl-[acyl-carrier protein] => trans-Dodec-2-enoyl-[acp]. (3R)-3-Hydroxydodecanoyl-[acyl-carrier protein] <=> trans-Dodec-2-enoyl-[acp] + H2O (R04965, EC 2.3.1.-). Catalysed by fatty acid synthase, bacteria type: A4U64_14210.
Step 20: trans-Dodec-2-enoyl-[acp] => Dodecanoyl-[acyl-carrier protein]. Dodecanoyl-[acyl-carrier protein] + NAD+ <=> trans-Dodec-2-enoyl-[acp] + NADH + H+ (R04724, EC 2.3.1.-). Catalysed by fatty acid synthase, bacteria type: A4U64_14210.
Step 21: Dodecanoyl-[acyl-carrier protein] + Malonyl-[acyl-carrier protein] => 3-Oxotetradecanoyl-[acp]. Dodecanoyl-[acyl-carrier protein] + Malonyl-[acyl-carrier protein] <=> 3-Oxotetradecanoyl-[acp] + CO2 + Acyl-carrier protein (R04726, EC 2.3.1.-). Catalysed by fatty acid synthase, bacteria type: A4U64_14210.
Step 22: 3-Oxotetradecanoyl-[acp] => (3R)-3-Hydroxytetradecanoyl-[acyl-carrier protein]. (3R)-3-Hydroxytetradecanoyl-[acyl-carrier protein] + NADP+ <=> 3-Oxotetradecanoyl-[acp] + NADPH + H+ (R04566, EC 1.1.1.100, 2.3.1.-). Catalysed by 3-oxoacyl-[acyl-carrier protein] reductase: A4U64_00500, A4U64_00570, A4U64_01455, A4U64_02135, A4U64_03175, A4U64_19055, A4U64_22490, A4U64_22525, A4U64_22595, A4U64_25980, A4U64_27125, A4U64_27140; fatty acid synthase, bacteria type: A4U64_14210.
Step 23: (3R)-3-Hydroxytetradecanoyl-[acyl-carrier protein] => trans-Tetradec-2-enoyl-[acp]. (3R)-3-Hydroxytetradecanoyl-[acyl-carrier protein] <=> trans-Tetradec-2-enoyl-[acp] + H2O (R04568, EC 2.3.1.-). Catalysed by fatty acid synthase, bacteria type: A4U64_14210.
Step 24: trans-Tetradec-2-enoyl-[acp] => Tetradecanoyl-[acp]. Tetradecanoyl-[acp] + NAD+ <=> trans-Tetradec-2-enoyl-[acp] + NADH + H+ (R04966, EC 2.3.1.-). Catalysed by fatty acid synthase, bacteria type: A4U64_14210.
Step 25: Tetradecanoyl-[acp] + Malonyl-[acyl-carrier protein] => 3-Oxohexadecanoyl-[acp]. Tetradecanoyl-[acp] + Malonyl-[acyl-carrier protein] <=> 3-Oxohexadecanoyl-[acp] + CO2 + Acyl-carrier protein (R04968, EC 2.3.1.-). Catalysed by fatty acid synthase, bacteria type: A4U64_14210.
Step 26: 3-Oxohexadecanoyl-[acp] => (3R)-3-Hydroxypalmitoyl-[acyl-carrier protein]. (3R)-3-Hydroxypalmitoyl-[acyl-carrier protein] + NADP+ <=> 3-Oxohexadecanoyl-[acp] + NADPH + H+ (R04543, EC 1.1.1.100, 2.3.1.-). Catalysed by 3-oxoacyl-[acyl-carrier protein] reductase: A4U64_00500, A4U64_00570, A4U64_01455, A4U64_02135, A4U64_03175, A4U64_19055, A4U64_22490, A4U64_22525, A4U64_22595, A4U64_25980, A4U64_27125, A4U64_27140; fatty acid synthase, bacteria type: A4U64_14210.
Step 27: (3R)-3-Hydroxypalmitoyl-[acyl-carrier protein] => trans-Hexadec-2-enoyl-[acp]. (3R)-3-Hydroxypalmitoyl-[acyl-carrier protein] <=> trans-Hexadec-2-enoyl-[acp] + H2O (R04544, EC 2.3.1.-). Catalysed by fatty acid synthase, bacteria type: A4U64_14210.
Step 28: trans-Hexadec-2-enoyl-[acp] => Hexadecanoyl-[acp]. Hexadecanoyl-[acp] + NAD+ <=> trans-Hexadec-2-enoyl-[acp] + NADH + H+ (R04969, EC 2.3.1.-). Catalysed by fatty acid synthase, bacteria type: A4U64_14210.

beta-Oxidation (module M00087, complete in this genome)
Step 1: Palmitoyl-CoA => trans-Hexadec-2-enoyl-CoA. Palmitoyl-CoA + FAD <=> trans-Hexadec-2-enoyl-CoA + FADH2 (R01279, EC 1.3.3.6, 1.3.8.7, 1.3.8.8). Catalysed by acyl-CoA oxidase: A4U64_05475; acyl-CoA dehydrogenase: A4U64_00560, A4U64_00815, A4U64_00945, A4U64_01655, A4U64_01675, A4U64_02755, A4U64_05915, A4U64_07880, A4U64_16785, A4U64_17355, A4U64_22485, A4U64_22560, A4U64_23505, A4U64_25190, A4U64_26355, A4U64_26460; long-chain-acyl-CoA dehydrogenase: A4U64_12690, A4U64_18125, A4U64_23735, A4U64_25940.
Step 2: trans-Hexadec-2-enoyl-CoA <=> (S)-3-Hydroxyhexadecanoyl-CoA. (S)-3-Hydroxyhexadecanoyl-CoA <=> trans-Hexadec-2-enoyl-CoA + H2O (R04738, EC 4.2.1.17). Catalysed by enoyl-CoA hydratase: A4U64_08185, A4U64_14595; 3-hydroxyacyl-CoA dehydrogenase / enoyl-CoA hydratase / 3-hydroxybutyryl-CoA epimerase: A4U64_22255.
Step 3: (S)-3-Hydroxyhexadecanoyl-CoA <=> 3-Oxopalmitoyl-CoA. (S)-3-Hydroxyhexadecanoyl-CoA + NAD+ <=> 3-Oxopalmitoyl-CoA + NADH + H+ (R04737, EC 1.1.1.35). Catalysed by 3-hydroxyacyl-CoA dehydrogenase / enoyl-CoA hydratase / 3-hydroxybutyryl-CoA epimerase: A4U64_22255.
Step 4: 3-Oxopalmitoyl-CoA <=> Tetradecanoyl-CoA + Acetyl-CoA. Tetradecanoyl-CoA + Acetyl-CoA <=> CoA + 3-Oxopalmitoyl-CoA (R03991, EC 2.3.1.16). Catalysed by acetyl-CoA acyltransferase: A4U64_02530, A4U64_12415, A4U64_14655, A4U64_20650, A4U64_20730, A4U64_22500, A4U64_22600, A4U64_23750, A4U64_25960, A4U64_26325.
Step 5: Tetradecanoyl-CoA => trans-Tetradec-2-enoyl-CoA. Tetradecanoyl-CoA + FAD <=> trans-Tetradec-2-enoyl-CoA + FADH2 (R03990, EC 1.3.3.6, 1.3.8.7, 1.3.8.8). Catalysed by acyl-CoA oxidase: A4U64_05475; acyl-CoA dehydrogenase: A4U64_00560, A4U64_00815, A4U64_00945, A4U64_01655, A4U64_01675, A4U64_02755, A4U64_05915, A4U64_07880, A4U64_16785, A4U64_17355, A4U64_22485, A4U64_22560, A4U64_23505, A4U64_25190, A4U64_26355, A4U64_26460; long-chain-acyl-CoA dehydrogenase: A4U64_12690, A4U64_18125, A4U64_23735, A4U64_25940.
Step 6: trans-Tetradec-2-enoyl-CoA <=> (S)-3-Hydroxytetradecanoyl-CoA. (S)-3-Hydroxytetradecanoyl-CoA <=> trans-Tetradec-2-enoyl-CoA + H2O (R04740, EC 4.2.1.17). Catalysed by enoyl-CoA hydratase: A4U64_08185, A4U64_14595; 3-hydroxyacyl-CoA dehydrogenase / enoyl-CoA hydratase / 3-hydroxybutyryl-CoA epimerase: A4U64_22255.
Step 7: (S)-3-Hydroxytetradecanoyl-CoA <=> 3-Oxotetradecanoyl-CoA. (S)-3-Hydroxytetradecanoyl-CoA + NAD+ <=> 3-Oxotetradecanoyl-CoA + NADH (R04739, EC 1.1.1.35). Catalysed by 3-hydroxyacyl-CoA dehydrogenase / enoyl-CoA hydratase / 3-hydroxybutyryl-CoA epimerase: A4U64_22255.
Step 8: 3-Oxotetradecanoyl-CoA <=> Lauroyl-CoA + Acetyl-CoA. Lauroyl-CoA + Acetyl-CoA <=> CoA + 3-Oxotetradecanoyl-CoA (R03858, EC 2.3.1.16). Catalysed by acetyl-CoA acyltransferase: A4U64_02530, A4U64_12415, A4U64_14655, A4U64_20650, A4U64_20730, A4U64_22500, A4U64_22600, A4U64_23750, A4U64_25960, A4U64_26325.
Step 9: Lauroyl-CoA => 2-trans-Dodecenoyl-CoA. Lauroyl-CoA + FAD <=> 2-trans-Dodecenoyl-CoA + FADH2 (R03857, EC 1.3.3.6, 1.3.8.7, 1.3.8.8). Catalysed by acyl-CoA oxidase: A4U64_05475; acyl-CoA dehydrogenase: A4U64_00560, A4U64_00815, A4U64_00945, A4U64_01655, A4U64_01675, A4U64_02755, A4U64_05915, A4U64_07880, A4U64_16785, A4U64_17355, A4U64_22485, A4U64_22560, A4U64_23505, A4U64_25190, A4U64_26355, A4U64_26460; long-chain-acyl-CoA dehydrogenase: A4U64_12690, A4U64_18125, A4U64_23735, A4U64_25940.
Step 10: 2-trans-Dodecenoyl-CoA <=> (S)-3-Hydroxydodecanoyl-CoA. (S)-3-Hydroxydodecanoyl-CoA <=> 2-trans-Dodecenoyl-CoA + H2O (R04170, EC 4.2.1.17). Catalysed by enoyl-CoA hydratase: A4U64_08185, A4U64_14595; 3-hydroxyacyl-CoA dehydrogenase / enoyl-CoA hydratase / 3-hydroxybutyryl-CoA epimerase: A4U64_22255.
Step 11: (S)-3-Hydroxydodecanoyl-CoA <=> 3-Oxododecanoyl-CoA. (S)-3-Hydroxydodecanoyl-CoA + NAD+ <=> 3-Oxododecanoyl-CoA + NADH + H+ (R04741, EC 1.1.1.35). Catalysed by 3-hydroxyacyl-CoA dehydrogenase / enoyl-CoA hydratase / 3-hydroxybutyryl-CoA epimerase: A4U64_22255.
Step 12: 3-Oxododecanoyl-CoA <=> Decanoyl-CoA + Acetyl-CoA. Decanoyl-CoA + Acetyl-CoA <=> CoA + 3-Oxododecanoyl-CoA (R04742, EC 2.3.1.16). Catalysed by acetyl-CoA acyltransferase: A4U64_02530, A4U64_12415, A4U64_14655, A4U64_20650, A4U64_20730, A4U64_22500, A4U64_22600, A4U64_23750, A4U64_25960, A4U64_26325.
Step 13: Decanoyl-CoA => trans-Dec-2-enoyl-CoA. Decanoyl-CoA + FAD <=> trans-Dec-2-enoyl-CoA + FADH2 (R04754, EC 1.3.3.6, 1.3.8.7, 1.3.8.8). Catalysed by acyl-CoA oxidase: A4U64_05475; acyl-CoA dehydrogenase: A4U64_00560, A4U64_00815, A4U64_00945, A4U64_01655, A4U64_01675, A4U64_02755, A4U64_05915, A4U64_07880, A4U64_16785, A4U64_17355, A4U64_22485, A4U64_22560, A4U64_23505, A4U64_25190, A4U64_26355, A4U64_26460; long-chain-acyl-CoA dehydrogenase: A4U64_12690, A4U64_18125, A4U64_23735, A4U64_25940.
Step 14: trans-Dec-2-enoyl-CoA <=> (S)-Hydroxydecanoyl-CoA. (S)-Hydroxydecanoyl-CoA <=> trans-Dec-2-enoyl-CoA + H2O (R04744, EC 4.2.1.17). Catalysed by enoyl-CoA hydratase: A4U64_08185, A4U64_14595; 3-hydroxyacyl-CoA dehydrogenase / enoyl-CoA hydratase / 3-hydroxybutyryl-CoA epimerase: A4U64_22255.
Step 15: (S)-Hydroxydecanoyl-CoA <=> 3-Oxodecanoyl-CoA. Reaction R04743. No gene is listed for this step.
Step 16: 3-Oxodecanoyl-CoA <=> Octanoyl-CoA + Acetyl-CoA. Octanoyl-CoA + Acetyl-CoA <=> CoA + 3-Oxodecanoyl-CoA (R03778, EC 2.3.1.16). Catalysed by acetyl-CoA acyltransferase: A4U64_02530, A4U64_12415, A4U64_14655, A4U64_20650, A4U64_20730, A4U64_22500, A4U64_22600, A4U64_23750, A4U64_25960, A4U64_26325.
Step 17: Octanoyl-CoA => trans-Oct-2-enoyl-CoA. Octanoyl-CoA + FAD <=> trans-Oct-2-enoyl-CoA + FADH2 (R03777, EC 1.3.3.6, 1.3.8.7, 1.3.8.8). Catalysed by acyl-CoA oxidase: A4U64_05475; acyl-CoA dehydrogenase: A4U64_00560, A4U64_00815, A4U64_00945, A4U64_01655, A4U64_01675, A4U64_02755, A4U64_05915, A4U64_07880, A4U64_16785, A4U64_17355, A4U64_22485, A4U64_22560, A4U64_23505, A4U64_25190, A4U64_26355, A4U64_26460; long-chain-acyl-CoA dehydrogenase: A4U64_12690, A4U64_18125, A4U64_23735, A4U64_25940.
Step 18: trans-Oct-2-enoyl-CoA <=> (S)-3-Hydroxyoctanoyl-CoA. (S)-3-Hydroxyoctanoyl-CoA <=> trans-Oct-2-enoyl-CoA + H2O (R04746, EC 4.2.1.17). Catalysed by enoyl-CoA hydratase: A4U64_08185, A4U64_14595; 3-hydroxyacyl-CoA dehydrogenase / enoyl-CoA hydratase / 3-hydroxybutyryl-CoA epimerase: A4U64_22255.
Step 19: (S)-3-Hydroxyoctanoyl-CoA <=> 3-Oxooctanoyl-CoA. (S)-3-Hydroxyoctanoyl-CoA + NAD+ <=> 3-Oxooctanoyl-CoA + NADH + H+ (R04745, EC 1.1.1.35). Catalysed by 3-hydroxyacyl-CoA dehydrogenase / enoyl-CoA hydratase / 3-hydroxybutyryl-CoA epimerase: A4U64_22255.
Step 20: 3-Oxooctanoyl-CoA <=> Hexanoyl-CoA + Acetyl-CoA. Hexanoyl-CoA + Acetyl-CoA <=> CoA + 3-Oxooctanoyl-CoA (R04747, EC 2.3.1.16). Catalysed by acetyl-CoA acyltransferase: A4U64_02530, A4U64_12415, A4U64_14655, A4U64_20650, A4U64_20730, A4U64_22500, A4U64_22600, A4U64_23750, A4U64_25960, A4U64_26325.
Step 21: Hexanoyl-CoA => trans-Hex-2-enoyl-CoA. Hexanoyl-CoA + FAD <=> trans-Hex-2-enoyl-CoA + FADH2 (R04751, EC 1.3.3.6, 1.3.8.7, 1.3.8.8). Catalysed by acyl-CoA oxidase: A4U64_05475; acyl-CoA dehydrogenase: A4U64_00560, A4U64_00815, A4U64_00945, A4U64_01655, A4U64_01675, A4U64_02755, A4U64_05915, A4U64_07880, A4U64_16785, A4U64_17355, A4U64_22485, A4U64_22560, A4U64_23505, A4U64_25190, A4U64_26355, A4U64_26460; long-chain-acyl-CoA dehydrogenase: A4U64_12690, A4U64_18125, A4U64_23735, A4U64_25940.
Step 22: trans-Hex-2-enoyl-CoA <=> (S)-Hydroxyhexanoyl-CoA. (S)-Hydroxyhexanoyl-CoA <=> trans-Hex-2-enoyl-CoA + H2O (R04749, EC 4.2.1.17). Catalysed by enoyl-CoA hydratase: A4U64_08185, A4U64_14595; 3-hydroxyacyl-CoA dehydrogenase / enoyl-CoA hydratase / 3-hydroxybutyryl-CoA epimerase: A4U64_22255.
Step 23: (S)-Hydroxyhexanoyl-CoA <=> 3-Oxohexanoyl-CoA. (S)-Hydroxyhexanoyl-CoA + NAD+ <=> 3-Oxohexanoyl-CoA + NADH + H+ (R04748, EC 1.1.1.35). Catalysed by 3-hydroxyacyl-CoA dehydrogenase / enoyl-CoA hydratase / 3-hydroxybutyryl-CoA epimerase: A4U64_22255.
Step 24: 3-Oxohexanoyl-CoA <=> Butanoyl-CoA + Acetyl-CoA. Acetyl-CoA + Butanoyl-CoA <=> CoA + 3-Oxohexanoyl-CoA (R01177, EC 2.3.1.16, 2.3.1.9). Catalysed by acetyl-CoA C-acetyltransferase: A4U64_00315, A4U64_00490, A4U64_02140, A4U64_14350, A4U64_14865, A4U64_17345, A4U64_19025, A4U64_20365, A4U64_20595, A4U64_22260, A4U64_25055, A4U64_25985, A4U64_26145, A4U64_26185; acetyl-CoA acyltransferase: A4U64_02530, A4U64_12415, A4U64_14655, A4U64_20650, A4U64_20730, A4U64_22500, A4U64_22600, A4U64_23750, A4U64_25960, A4U64_26325.
Step 25: Butanoyl-CoA <=> Crotonoyl-CoA. Butanoyl-CoA + FAD <=> FADH2 + Crotonoyl-CoA (R01175, EC 1.3.3.6, 1.3.8.7). Catalysed by acyl-CoA oxidase: A4U64_05475; acyl-CoA dehydrogenase: A4U64_00560, A4U64_00815, A4U64_00945, A4U64_01655, A4U64_01675, A4U64_02755, A4U64_05915, A4U64_07880, A4U64_16785, A4U64_17355, A4U64_22485, A4U64_22560, A4U64_23505, A4U64_25190, A4U64_26355, A4U64_26460.
Step 26: Crotonoyl-CoA <=> (S)-3-Hydroxybutanoyl-CoA. (S)-3-Hydroxybutanoyl-CoA <=> Crotonoyl-CoA + H2O (R03026, EC 4.2.1.17). Catalysed by enoyl-CoA hydratase: A4U64_08185, A4U64_14595; 3-hydroxyacyl-CoA dehydrogenase / enoyl-CoA hydratase / 3-hydroxybutyryl-CoA epimerase: A4U64_22255.
Step 27: (S)-3-Hydroxybutanoyl-CoA <=> Acetoacetyl-CoA. (S)-3-Hydroxybutanoyl-CoA + NAD+ <=> Acetoacetyl-CoA + NADH + H+ (R01975, EC 1.1.1.35). Catalysed by 3-hydroxyacyl-CoA dehydrogenase / enoyl-CoA hydratase / 3-hydroxybutyryl-CoA epimerase: A4U64_22255.
Step 28: Acetoacetyl-CoA <=> Acetyl-CoA. 2 Acetyl-CoA <=> CoA + Acetoacetyl-CoA (R00238, EC 2.3.1.16, 2.3.1.9). Catalysed by acetyl-CoA C-acetyltransferase: A4U64_00315, A4U64_00490, A4U64_02140, A4U64_14350, A4U64_14865, A4U64_17345, A4U64_19025, A4U64_20365, A4U64_20595, A4U64_22260, A4U64_25055, A4U64_25985, A4U64_26145, A4U64_26185; acetyl-CoA acyltransferase: A4U64_02530, A4U64_12415, A4U64_14655, A4U64_20650, A4U64_20730, A4U64_22500, A4U64_22600, A4U64_23750, A4U64_25960, A4U64_26325.

Fatty acid biosynthesis, initiation (module M00082, complete in this genome)
Step 1: Acetyl-CoA => Malonyl-CoA. ATP + Acetyl-CoA + HCO3- <=> ADP + Orthophosphate + Malonyl-CoA (R00742, EC 6.4.1.2). Catalysed by acetyl-CoA carboxylase biotin carboxyl carrier protein: A4U64_07635; acetyl-CoA/propionyl-CoA/long-chain acyl-CoA carboxylase, biotin carboxylase, biotin carboxyl carrier protein: A4U64_07335; acetyl-CoA/propionyl-CoA carboxylase carboxyl transferase subunit: A4U64_08860.
Step 2: Malonyl-CoA => Malonyl-[acyl-carrier protein]. Malonyl-CoA + Acyl-carrier protein <=> CoA + Malonyl-[acyl-carrier protein] (R01626, EC 2.3.1.39, 2.3.1.-). Catalysed by [acyl-carrier-protein] S-malonyltransferase: A4U64_08875; fatty acid synthase, bacteria type: A4U64_14210.
Step 3: From the substrate of step 1: Acetyl-CoA => Acetyl-[acyl-carrier protein]. Acetyl-CoA + Acyl-carrier protein <=> CoA + Acetyl-[acyl-carrier protein] (R01624, EC 2.3.1.-). Catalysed by fatty acid synthase, bacteria type: A4U64_14210.
Step 4: Acetyl-[acyl-carrier protein] + Malonyl-[acyl-carrier protein] => Acetoacetyl-[acp]. Reaction R04355 (A4U64_14210), as in step 1 of module M00083.
  Alternative to steps 3-4: Acetyl-CoA + Malonyl-[acyl-carrier protein] => Acetoacetyl-[acp]. Acetyl-CoA + Malonyl-[acyl-carrier protein] <=> Acetoacetyl-[acp] + CoA + CO2 (R10707, EC 2.3.1.180). Catalysed by 3-oxoacyl-[acyl-carrier-protein] synthase III: A4U64_09545, A4U64_15480, A4U64_23365.

Further reactions
  (6Z,9Z,12Z,15Z,18Z,21Z)-Tetracosahexaenoyl-CoA => (2E,6Z,9Z,12Z,15Z,18Z,21Z)-Tetracosaheptaenoyl-CoA. (6Z,9Z,12Z,15Z,18Z,21Z)-Tetracosahexaenoyl-CoA + Oxygen <=> (2E,6Z,9Z,12Z,15Z,18Z,21Z)-Tetracosaheptaenoyl-CoA + Hydrogen peroxide (R07934, EC 1.3.3.6). Catalysed by acyl-CoA oxidase: A4U64_05475.
  (6Z,9Z,12Z,15Z,18Z)-Tetracosapentaenoyl-CoA => (2E,6Z,9Z,12Z,15Z,18Z)-Tetracosahexaenoyl-CoA. (6Z,9Z,12Z,15Z,18Z)-Tetracosapentaenoyl-CoA + Oxygen <=> (2E,6Z,9Z,12Z,15Z,18Z)-Tetracosahexaenoyl-CoA + Hydrogen peroxide (R07950, EC 1.3.3.6). Catalysed by acyl-CoA oxidase: A4U64_05475.
  Hexadecanoic acid => Palmitoyl-CoA. ATP + Hexadecanoic acid + CoA <=> AMP + Palmitoyl-CoA + Diphosphate (R01280, EC 6.2.1.3). Catalysed by long-chain-fatty-acid---CoA ligase: A4U64_00665, A4U64_02980, A4U64_07980, A4U64_08945, A4U64_13120, A4U64_14845, A4U64_15885, A4U64_16770, A4U64_19170, A4U64_20285, A4U64_20320, A4U64_24070, A4U64_25535, A4U64_25970.
  Hexadecanoyl-[acp] => 3-Oxostearoyl-[acp]. Hexadecanoyl-[acp] + Malonyl-[acyl-carrier protein] <=> 3-Oxostearoyl-[acp] + Acyl-carrier protein + CO2 (R07762, EC 2.3.1.-). Catalysed by fatty acid synthase, bacteria type: A4U64_14210.
  3-Oxostearoyl-[acp] => (3R)-3-Hydroxyoctadecanoyl-[acyl-carrier protein]. 3-Oxostearoyl-[acp] + NADPH + H+ <=> (3R)-3-Hydroxyoctadecanoyl-[acyl-carrier protein] + NADP+ (R07763, EC 1.1.1.100, 2.3.1.-). Catalysed by 3-oxoacyl-[acyl-carrier protein] reductase: A4U64_00500, A4U64_00570, A4U64_01455, A4U64_02135, A4U64_03175, A4U64_19055, A4U64_22490, A4U64_22525, A4U64_22595, A4U64_25980, A4U64_27125, A4U64_27140; fatty acid synthase, bacteria type: A4U64_14210.
  (3R)-3-Hydroxyoctadecanoyl-[acyl-carrier protein] => (2E)-Octadecenoyl-[acp]. (3R)-3-Hydroxyoctadecanoyl-[acyl-carrier protein] <=> (2E)-Octadecenoyl-[acp] + H2O (R07764, EC 2.3.1.-). Catalysed by fatty acid synthase, bacteria type: A4U64_14210.
  (2E)-Octadecenoyl-[acp] => Octadecanoyl-[acyl-carrier protein]. (2E)-Octadecenoyl-[acp] + NADH + H+ <=> Octadecanoyl-[acyl-carrier protein] + NAD+ (R07765, EC 2.3.1.-). Catalysed by fatty acid synthase, bacteria type: A4U64_14210.
  Links Octadecanoyl-[acyl-carrier protein] and Oleoyl-[acyl-carrier protein]. Octadecanoyl-[acyl-carrier protein] + 2 Reduced ferredoxin + Oxygen + 2 H+ <=> Oleoyl-[acyl-carrier protein] + 2 Oxidized ferredoxin + 2 H2O (R03370, EC 1.14.19.2). Catalysed by acyl-[acyl-carrier protein] desaturase: A4U64_17890, A4U64_19220.
  Hexadecanoyl-[acp] => Palmitoyl-CoA. Hexadecanoyl-[acp] + CoA <=> Palmitoyl-CoA + Acyl-carrier protein (R10700, EC 2.3.1.-). Catalysed by fatty acid synthase, bacteria type: A4U64_14210.
  Links Stearoyl-CoA and Oleoyl-CoA. Stearoyl-CoA + NADPH + H+ + Oxygen <=> Oleoyl-CoA + NADP+ + 2 H2O (R12048, EC 1.14.19.-). Catalysed by NADPH-dependent stearoyl-CoA 9-desaturase: A4U64_03480, A4U64_04865, A4U64_07595, A4U64_07600, A4U64_14065, A4U64_21650, A4U64_24835; stearoyl-CoA 9-desaturase NADPH oxidoreductase: A4U64_04860, A4U64_07590, A4U64_14070.

Modules complete in this genome
  beta-Oxidation, acyl-CoA synthesis (M00086)
  Fatty acid biosynthesis, initiation (M00082)
  Fatty acid biosynthesis, elongation (M00083)
  beta-Oxidation (M00087)
